CoA synthesis in Bacillus subtilis subsp subtilis str SMY
Subsystem of AGORA2 Bacillus subtilis subsp subtilis str SMY, a genome-scale metabolic model of Bacillus subtilis subsp subtilis str SMY, version 2.01. It holds 11 reactions and 11 genes.

1. acyl-carrier protein synthase (ACPS1), EC 2.7.8.7
   apoprotein + CoA -> acyl carrier protein + H+ + adenosine 3,5-bismonophosphate(4-)  (cytosol)
   Genes: SMY_RS02655

2. 3-methyl-2-oxobutanoate hydroxymethyltransferase (MOHMT), EC 2.1.2.11
   3-methyl-2-oxobutanoate + H2O + 5,10-Methylenetetrahydrofolate -> 2-Dehydropantoate + 5,6,7,8-Tetrahydrofolate  (cytosol)
   Genes: 535024.3.1367.peg

3. 2-dehydropantoate 2-reductase (DPR), EC 1.1.1.169
   2-Dehydropantoate + H+ + NADPH -> NADP+ + (R)-Pantoate  (cytosol)
   Genes: 535024.3.546.peg or 535024.3.620.peg

4. pantothenate synthase (PANTS), EC 6.3.2.1
   beta-alanine + ATP + (R)-Pantoate -> AMP + H+ + (R)-Pantothenate + Diphosphate  (cytosol)
   Genes: 535024.3.1366.peg

5. Pantothenate Kinase (PNTK), EC 2.7.1.33
   ATP + (R)-Pantothenate -> D-4-Phosphopantothenate + ADP + H+  (cytosol)
   Genes: 535024.3.1510_7.peg or 535024.3.71_9.peg

6. Phosphopantothenate-Cysteine Ligase (PPNCL3), EC 6.3.2.-, 6.3.2.5
   D-4-Phosphopantothenate + ATP + L-cysteine -> N-((R)-4-Phosphopantothenoyl)-L-cysteine + AMP + H+ + Diphosphate  (cytosol)
   Genes: SMY_RS08730

7. Phosphopantothenoylcysteine Decarboxylase (PPCDC), EC 4.1.1.36
   N-((R)-4-Phosphopantothenoyl)-L-cysteine + H+ -> CO2 + Pantetheine 4-phosphate  (cytosol)
   Genes: 535024.3.681.peg

8. Phosphopantetheine Adenylyltransferase (Ec 2.7.7.3) (PTPAT)
   ATP + H+ + Pantetheine 4-phosphate -> Dephospho-CoA + Diphosphate  (cytosol)
   Genes: 535024.3.609_15.peg

9. Dephospho Coenzyme A Kinase (DPCOAK), EC 2.7.1.24
   ATP + Dephospho-CoA -> ADP + CoA + H+  (cytosol)
   Genes: 535024.3.2073_12.peg

10. ATP:Pantothenate 4-Phosphotransferase (r0578), EC 2.7.1.33
   ATP + pantetheine <-> ADP + H+ + Pantetheine 4-phosphate  (cytosol)
   Genes: 535024.3.1510_7.peg or 535024.3.71_9.peg

11. (R)-4-Phosphopantothenate:L-Cysteine Ligase Ec:6.3.2.5 (r0671)
   D-4-Phosphopantothenate + CTP + L-cysteine -> N-((R)-4-Phosphopantothenoyl)-L-cysteine + CMP + H+ + Diphosphate  (cytosol)
   Genes: 535024.3.681.peg

Genes: SMY_RS02655, 535024.3.2073_12.peg, 535024.3.546.peg, 535024.3.620.peg, 535024.3.1367.peg, 535024.3.1366.peg, 535024.3.1510_7.peg, 535024.3.71_9.peg, 535024.3.681.peg, SMY_RS08730, 535024.3.609_15.peg